EMBL GEMs Neisseria meningitidis MC58: Murein Recycling
Organism: Neisseria meningitidis MC58
29 reactions and 19 genes.
The model file names no subsystems; reactions are grouped by the subsystem or pathway that their identifiers have in BiGG, VMH, KEGG or MetaCyc, so a group may be only a fragment of its pathway.

1. Murein D,D-endopeptidase (murein5px4p) (periplasm)
   H2O + Two disacharide linked murein units, pentapeptide crosslinked tetrapeptide (A2pm->D-ala) (middle of chain) -> Two linked disacharide pentapeptide and tetrapeptide murein units (uncrosslinked, middle of chain)  (periplasm)
   Genes: NP_273791.1 or NP_274795.1

2. Murein D,D-endopeptidase (murein4px4px4p) (periplasm)
   H2O + Three disacharide linked murein units (tetrapeptide crosslinked tetrapeptide (A2pm->D-ala) & tetrapeptide corsslinked tetrapeptide (A2pm->D-ala)) (middle of chain) -> Three disacharide linked murein units (tetrapeptide crosslinked tetrapeptide (A2pm->D-ala), one uncrosslinked tetrapaptide) (middle of chain)  (periplasm)
   Genes: NP_273791.1 or NP_274795.1

3. Murein lytic transglycosylase (murein4px4p4p) (periplasm)
   Three disacharide linked murein units (tetrapeptide crosslinked tetrapeptide (A2pm->D-ala), one uncrosslinked tetrapaptide) (middle of chain) -> N-Acetyl-D-glucosamine(anhydrous)N-Acetylmuramyl-tetrapeptide + Two disacharide linked murein units, tetrapeptide corsslinked tetrapeptide (A2pm->D-ala) (middle of chain)  (periplasm)
   Genes: NP_273099.1 or NP_274299.1 or NP_274317.1 or NP_274473.1 or NP_274943.1

4. N-Acetyl-D-glucosamine(anhydrous)N-Acetylmuramyl-tetrapeptide amidase (periplasm)
   N-Acetyl-D-glucosamine(anhydrous)N-Acetylmuramyl-tetrapeptide + H2O -> L-alanine-D-glutamate-meso-2,6-diaminoheptanedioate-D-alanine + N-Acetyl-D-glucosamine(anhydrous)N-Acetylmuramic acid  (periplasm)
   Genes: NP_273503.1

5. Tetrapeptide L,D-carboxypeptidase (periplasm)
   L-alanine-D-glutamate-meso-2,6-diaminoheptanedioate-D-alanine + H2O -> L-alanine-D-glutamate-meso-2,6-diaminoheptanedioate + D-Alanine  (periplasm)

6. GlcNAc-anhMurNAc transport in via proton symport (periplasm)
   N-Acetyl-D-glucosamine(anhydrous)N-Acetylmuramic acid [periplasm] + H+ [periplasm] -> N-Acetyl-D-glucosamine(anhydrous)N-Acetylmuramic acid [cytosol] + H+ [cytosol]
   Genes: NP_273409.1

7. N-Acetyl-D-glucosamine(anhydrous)N-Acetylmuramyl beta -1,4-N-acetylglucosaminidase
   N-Acetyl-D-glucosamine(anhydrous)N-Acetylmuramic acid + H2O -> N-Acetyl-D-glucosamine + 1,6-anhydrous-N-Acetylmuramate  (cytosol)
   Genes: NP_273575.1

8. N-acetylglucosamine kinase, EC 2.7.1.59
   N-Acetyl-D-glucosamine + ATP -> N-Acetyl-D-glucosamine 6-phosphate + ADP + H+  (cytosol)

9. 1,6-anhydrous-N-Acetylmuramate kinase
   1,6-anhydrous-N-Acetylmuramate + ATP + H2O -> N-acetylmuramate 6-phosphate + ADP + H+  (cytosol)
   Genes: NP_273426.1

10. GlcNAc-anhMurNAc tetrapeptide transport in via proton symport (periplasm)
   N-Acetyl-D-glucosamine(anhydrous)N-Acetylmuramyl-tetrapeptide [periplasm] + H+ [periplasm] -> N-Acetyl-D-glucosamine(anhydrous)N-Acetylmuramyl-tetrapeptide [cytosol] + H+ [cytosol]
   Genes: NP_273409.1

11. N-Acetyl-D-glucosamine(anhydrous)N-Acetylmuramyl-tetrapeptide amidase
   N-Acetyl-D-glucosamine(anhydrous)N-Acetylmuramyl-tetrapeptide + H2O -> L-alanine-D-glutamate-meso-2,6-diaminoheptanedioate-D-alanine + N-Acetyl-D-glucosamine(anhydrous)N-Acetylmuramic acid  (cytosol)
   Genes: NP_273710.1

12. Tetrapeptide L,D-carboxypeptidase
   L-alanine-D-glutamate-meso-2,6-diaminoheptanedioate-D-alanine + H2O -> L-alanine-D-glutamate-meso-2,6-diaminoheptanedioate + D-Alanine  (cytosol)
   Genes: NP_274626.1

13. UDP-N-acetylmuramate:L-alanyl-gamma-D-glutamyl-meso-diaminopimelate ligase
   L-alanine-D-glutamate-meso-2,6-diaminoheptanedioate + ATP + UDP-N-acetylmuramate -> ADP + H+ + Phosphate + UDP-N-acetylmuramoyl-L-alanyl-D-gamma-glutamyl-meso-2,6-diaminopimelate  (cytosol)
   Genes: NP_274173.1 or NP_274209.1

14. UDP-N-acetylmuramate:L-alanyl-gamma-D-glutamyl-meso-diaminopimelate-D-alanine ligase
   L-alanine-D-glutamate-meso-2,6-diaminoheptanedioate-D-alanine + ATP + UDP-N-acetylmuramate -> ADP + H+ + Phosphate + UDP-N-acetylmuramoyl-L-alanyl-D-gamma-glutamyl-meso-2,6-diaminopimelate-D-alanine  (cytosol)
   Genes: NP_274173.1 or NP_274209.1

15. UDP-N-acetylmuramoyl-L-alanyl-D-gamma-glutamyl-meso-2,6-diaminopimelate-D-alanine L,D-carboxypeptidase
   H2O + UDP-N-acetylmuramoyl-L-alanyl-D-gamma-glutamyl-meso-2,6-diaminopimelate-D-alanine -> D-Alanine + UDP-N-acetylmuramoyl-L-alanyl-D-gamma-glutamyl-meso-2,6-diaminopimelate  (cytosol)
   Genes: NP_274626.1

16. N-Acetyl-D-glucosamine(anhydrous)N-Acetylmuramyl-tetrapeptide L,D-carboxypeptidase
   N-Acetyl-D-glucosamine(anhydrous)N-Acetylmuramyl-tetrapeptide + H2O -> D-Alanine + N-Acetyl-D-glucosamine(anhydrous)N-Acetylmuramyl-tripeptide  (cytosol)
   Genes: NP_274626.1

17. N-Acetyl-D-glucosamine(anhydrous)N-Acetylmuramyl-tripeptide amidase
   N-Acetyl-D-glucosamine(anhydrous)N-Acetylmuramyl-tripeptide + H2O -> L-alanine-D-glutamate-meso-2,6-diaminoheptanedioate + N-Acetyl-D-glucosamine(anhydrous)N-Acetylmuramic acid  (cytosol)
   Genes: NP_273710.1

18. N-Acetyl-D-glucosamine(anhydrous)N-Acetylmuramyl-tripeptide beta -1,4-N-acetylglucosaminidase
   N-Acetyl-D-glucosamine(anhydrous)N-Acetylmuramyl-tripeptide + H2O -> N-Acetyl-D-glucosamine + 1,6-anhydrous-N-Acetylmuramyl-tripeptide  (cytosol)
   Genes: NP_273575.1

19. Anhydrous-N-Acetylmuramyl-tripeptide amidase
   1,6-anhydrous-N-Acetylmuramyl-tripeptide + H2O -> L-alanine-D-glutamate-meso-2,6-diaminoheptanedioate + 1,6-anhydrous-N-Acetylmuramate  (cytosol)
   Genes: NP_273710.1

20. N-Acetyl-D-glucosamine(anhydrous)N-Acetylmuramyl-tetrapeptide beta -1,4-N-acetylglucosaminidase
   N-Acetyl-D-glucosamine(anhydrous)N-Acetylmuramyl-tetrapeptide + H2O -> N-Acetyl-D-glucosamine + 1,6-anhydrous-N-Acetylmuramyl-tetrapeptide  (cytosol)
   Genes: NP_273575.1

21. Anhydrous-N-Acetylmuramyl-tetrapeptide amidase
   1,6-anhydrous-N-Acetylmuramyl-tetrapeptide + H2O -> L-alanine-D-glutamate-meso-2,6-diaminoheptanedioate-D-alanine + 1,6-anhydrous-N-Acetylmuramate  (cytosol)
   Genes: NP_273710.1

22. Anhydrous-N-Acetylmuramyl-tetrapeptide L,D-carboxypeptidase
   1,6-anhydrous-N-Acetylmuramyl-tetrapeptide + H2O -> D-Alanine + 1,6-anhydrous-N-Acetylmuramyl-tripeptide  (cytosol)
   Genes: NP_274626.1

23. Murein D,D-endopeptidase (murein4px4p) (periplasm)
   H2O + Two disacharide linked murein units, tetrapeptide corsslinked tetrapeptide (A2pm->D-ala) (middle of chain) -> Two linked disacharide tetrapeptide murein units (uncrosslinked, middle of chain)  (periplasm)
   Genes: NP_273791.1 or NP_274795.1

24. Murein lytic transglycosylase (murein4p4p) (periplasm)
   Two linked disacharide tetrapeptide murein units (uncrosslinked, middle of chain) -> 2 N-Acetyl-D-glucosamine(anhydrous)N-Acetylmuramyl-tetrapeptide  (periplasm)
   Genes: NP_273099.1 or NP_274299.1 or NP_274317.1 or NP_274473.1 or NP_274943.1

25. Murein L,D-endopeptidase (murein5px3p) (periplasm)
   H2O + Two disacharide linked murein units, pentapeptide corsslinked tripeptide (A2pm->A2pm) (middle of chain) -> Two linked disacharide pentapeptide and tripeptide murein units (uncrosslinked, middle of chain)  (periplasm)
   Genes: NP_273364.1 or NP_274352.1 or NP_275112.1 or YP_008920726.1

26. Murein lytic transglycosylase (murein4p3p) (periplasm)
   Two linked disacharide tetrapeptide and tripeptide murein units (uncrosslinked, middle of chain) -> N-Acetyl-D-glucosamine(anhydrous)N-Acetylmuramyl-tripeptide + N-Acetyl-D-glucosamine(anhydrous)N-Acetylmuramyl-tetrapeptide  (periplasm)
   Genes: NP_273099.1 or NP_274299.1 or NP_274317.1 or NP_274473.1 or NP_274943.1

27. N-Acetyl-D-glucosamine(anhydrous)N-Acetylmuramyl-tripeptide amidase (periplasm)
   N-Acetyl-D-glucosamine(anhydrous)N-Acetylmuramyl-tripeptide + H2O -> L-alanine-D-glutamate-meso-2,6-diaminoheptanedioate + N-Acetyl-D-glucosamine(anhydrous)N-Acetylmuramic acid  (periplasm)
   Genes: NP_273503.1

28. GlcNAc-anhMurNAc tripeptide transport in via proton symport (periplasm)
   N-Acetyl-D-glucosamine(anhydrous)N-Acetylmuramyl-tripeptide [periplasm] + H+ [periplasm] -> N-Acetyl-D-glucosamine(anhydrous)N-Acetylmuramyl-tripeptide [cytosol] + H+ [cytosol]
   Genes: NP_273409.1

29. Murein lytic transglycosylase (murein3p3p) (periplasm)
   Two linked disacharide tripeptide murein units (uncrosslinked, middle of chain) -> 2 N-Acetyl-D-glucosamine(anhydrous)N-Acetylmuramyl-tripeptide  (periplasm)
   Genes: NP_273099.1 or NP_274299.1 or NP_274317.1 or NP_274473.1 or NP_274943.1